Pentose phosphate pathway in Campylobacter jejuni subsp jejuni LMG 9081
Subsystem of AGORA2 Campylobacter jejuni subsp jejuni LMG 9081, a genome-scale metabolic model of Campylobacter jejuni subsp jejuni LMG 9081, version 2.01. It holds 9 reactions and 12 genes.

1. gluconate 2-dehydrogenase (acceptor) (AC2DHOR), EC 1.1.99.3
   Flavin adenine dinucleotide oxidized + D-gluconate -> 2-Dehydro-D-gluconate + Flavin adenine dinucleotide reduced  (cytosol)
   Genes: CJE139_RS01080
   MetaNetX MNXR82947

2. Sedoheptulose 1,7-bisphosphate D-glyceraldehyde-3-phosphate-lyase (FBA3), EC 4.1.2.13
   Sedoheptulose 1,7-bisphosphate <-> Dihydroxyacetone phosphate + D-Erythrose 4-phosphate  (cytosol)
   Genes: CJE139_RS07920
   MetaNetX MNXR2186

3. Transaldolase (TALA), EC 2.2.1.2
   Glyceraldehyde 3-phosphate + Sedoheptulose 7-phosphate <-> D-Erythrose 4-phosphate + D-Fructose 6-phosphate  (cytosol)
   Genes: 889248.3.576_41.peg
   KEGG R01827; MetaNetX MNXR104715

4. Transketolase (TKT2), EC 2.2.1.1
   D-Erythrose 4-phosphate + D-xylulose 5-phosphate(2-) <-> D-Fructose 6-phosphate + Glyceraldehyde 3-phosphate  (cytosol)
   Genes: 889248.3.1402_42.peg
   KEGG R01830; MetaNetX MNXR104869

5. D-xylulose-5-phosphate:thiamin diphosphate glycolaldehydetransferase (TDPGAT)
   proton + Thiamine diphosphate + D-xylulose 5-phosphate(2-) <-> alpha,beta-Dihydroxyethyl-ThDP + Glyceraldehyde 3-phosphate  (cytosol)
   Genes: WP_002859427.1

6. Transketolase (TKT1), EC 2.2.1.1
   alpha-D-Ribose 5-phosphate + D-xylulose 5-phosphate(2-) <-> Glyceraldehyde 3-phosphate + Sedoheptulose 7-phosphate  (cytosol)
   Genes: 889248.3.1402_42.peg
   MetaNetX MNXR104868

7. Phosphoribosylpyrophosphate Synthetase (PRPPS), EC 2.7.6.1
   ATP + alpha-D-Ribose 5-phosphate <-> AMP + proton + 5-Phospho-alpha-D-ribose 1-diphosphate  (cytosol)
   Genes: CJE139_RS00780 or WP_002853293.1
   MetaNetX MNXR103215

8. Ribose-5-Phosphate Isomerase (RPI), EC 5.3.1.6
   alpha-D-Ribose 5-phosphate <-> D-ribulose 5-phosphate(2-)  (cytosol)
   Genes: 889248.3.1368_40.peg
   MetaNetX MNXR104084

9. Ribulose 5-Phosphate 3-Epimerase (RPE), EC 5.1.3.1
   D-ribulose 5-phosphate(2-) <-> D-xylulose 5-phosphate(2-)  (cytosol)
   Genes: (CJE139_RS03975 or WP_002859889.1) or (WP_002868501.1 or CJE139_RS02160)
   KEGG R01529; MetaNetX MNXR104083

Genes: CJE139_RS01080, CJE139_RS07920, CJE139_RS00780, WP_002853293.1, CJE139_RS03975, WP_002859889.1, WP_002868501.1, CJE139_RS02160, 889248.3.1368_40.peg, 889248.3.576_41.peg, WP_002859427.1, 889248.3.1402_42.peg